Alternate Carbon Metabolism in an organism or community that the file does not name
Subsystem of SRR9220419.asm1 (Gibbons-Lab/2021_microbiome_course_data), a genome-scale metabolic model of an organism or community that the file does not name. It holds 109 reactions and 81 genes.
The model file names no subsystems; reactions are grouped by the subsystem or pathway that their identifiers have in BiGG, VMH, KEGG or MetaCyc, so a group may be only a fragment of its pathway.

reaction | equation | compartment | EC | gene rule | PMID
1,3-propanediol dehydrogenase | 3-Hydroxypropanal + H+ + NADPH <-> 1,3-Propanediol + NADP+ | cytosol | - | k141_17_95 | -
Arbutin 6-phosphate glucohydrolase | Arbutin 6-phosphate + H2O -> D-Glucose 6-phosphate + Hydroquinone | cytosol | 3.2.1.86 | k141_39_98 or k141_65_11 or (k141_39_98 and k141_65_11) | -
Phosphoglucomutase | D-Glucose 1-phosphate <-> D-Glucose 6-phosphate | cytosol | 5.4.2.2, 5.4.2.5, 5.4.2.8 | k141_30_17 or k141_31_42 or k141_36_56 or k141_50_1 or k141_50_80 or k141_52_1 or k141_58_27 | -
N-acetylmuramate 6-phosphate hydrolase | N-acetylmuramate 6-phosphate + H2O -> N-Acetyl-D-glucosamine 6-phosphate + D-Lactate | cytosol | 4.2.1.126 | k141_0_59 | -
N-acetylglucosamine-6-phosphate deacetylase | N-Acetyl-D-glucosamine 6-phosphate + H2O -> Acetate + D-Glucosamine 6-phosphate | cytosol | 3.5.1.25 | k141_35_25 | -
Glucosamine-6-phosphate deaminase | D-Glucosamine 6-phosphate + H2O -> D-Fructose 6-phosphate + Ammonium | cytosol | 3.5.99.6 | k141_30_15 | -
Allulose 6-phosphate epimerase | Allulose 6-phosphate <-> D-Fructose 6-phosphate | cytosol | 5.1.3.- | k141_25_11 | -
D-fructose 6-phosphate phosphatase | D-Fructose 6-phosphate + H2O -> D-Fructose + Phosphate | cytosol | - | k141_31_13 or k141_31_41 or k141_38_21 or k141_49_29 or k141_50_80 | -
Hexokinase (D-fructose:ATP) | ATP + D-Fructose -> ADP + D-Fructose 6-phosphate + H+ | cytosol | 2.7.1.1, 2.7.1.4 | k141_39_103 or k141_47_2 or k141_58_20 | -
Mannose-6-phosphate isomerase | D-Mannose 6-phosphate <-> D-Fructose 6-phosphate | cytosol | 5.3.1.8 | k141_15_17 | -
Sorbitol-6-phosphate dehydrogenase | NAD+ + D-Sorbitol 6-phosphate <-> D-Fructose 6-phosphate + H+ + NADH | cytosol | 1.1.1.140 | k141_50_45 | -
N-acetylmannosamine 6-phosphate epimerase | N-Acetyl-D-mannosamine 6-phosphate <-> N-Acetyl-D-glucosamine 6-phosphate | cytosol | 5.1.3.9 | k141_58_21 | -
Adenosine hydrolase | Adenosine + H2O -> Adenine + D-Ribose | cytosol | 3.2.2.1, 3.2.2.7, 3.2.2.8 | k141_39_102 | -
Ribokinase | ATP + D-Ribose -> ADP + H+ + Alpha-D-Ribose 5-phosphate | cytosol | 2.7.1.15 | k141_31_49 or k141_39_103 | -
Phosphopentomutase | Alpha-D-Ribose 1-phosphate <-> Alpha-D-Ribose 5-phosphate | cytosol | 5.4.2.2, 5.4.2.7 | k141_30_17 or k141_36_56 or k141_50_1 or k141_52_1 | -
Ribose 5-phosphate phosphatase | H2O + Alpha-D-Ribose 5-phosphate -> Phosphate + D-Ribose | cytosol | - | k141_31_13 or k141_31_41 or k141_38_21 or k141_50_80 | -
Alcohol dehydrogenase (butanol) | Butanol + NAD+ <-> Butanal + H+ + NADH | cytosol | 1.1.1.- | k141_0_25 or k141_61_108 | -
Aldehyde dehydrogenase (butanal, NAD) | Butanal + H2O + NAD+ -> Butyrate (n-C4:0) + 2 H+ + NADH | cytosol | - | k141_17_5 | -
Aldehyde dehydrogenase (phenylacetaldehyde, NAD) | H2O + NAD+ + Phenylacetaldehyde <-> 2 H+ + NADH + Phenylacetic acid | cytosol | 1.2.1.39, 1.2.1.5 | k141_17_5 | -
Aldehyde dehydrogenase (propanal, NADP) | H2O + NADP+ + Propanal -> 2 H+ + NADPH + Propionate (n-C3:0) | cytosol | - | k141_17_95 | -
Propionate kinase | ADP + Propanoyl phosphate <-> ATP + Propionate (n-C3:0) | cytosol | 2.7.2.15 | k141_55_10 or k141_55_11 | -
Allose kinase | D-Allose + ATP -> ADP + D-Allose 6-phosphate + H+ | cytosol | 2.7.1.55 | - | -
Allose 6-phosphate isomerase | D-Allose 6-phosphate <-> Allulose 6-phosphate | cytosol | 5.3.1.6 | k141_44_23 | -
Allantoate amidohydrolase | Allantoate + 2 H2O + 2 H+ -> CO2 + 2 Ammonium + (-)-Ureidoglycolate | cytosol | 3.5.3.9 | - | -
Altronate hydrolase | D-Altronate -> 2-Dehydro-3-deoxy-D-gluconate + H2O | cytosol | 4.2.1.7 | k141_41_18 | -
2-dehydro-3-deoxygluconokinase | 2-Dehydro-3-deoxy-D-gluconate + ATP -> 2-Dehydro-3-deoxy-D-gluconate 6-phosphate + ADP + H+ | cytosol | 2.7.1.178, 2.7.1.45 | k141_41_42 | -
N-acetyl-D-mannosamine kinase | N-Acetyl-D-mannosamine + ATP -> N-Acetyl-D-mannosamine 6-phosphate + ADP + H+ | cytosol | 2.7.1.60 | k141_15_11 or k141_47_2 | -
L-fucose isomerase | D Arabinose <-> D-Ribulose | cytosol | 5.3.1.3 | - | -
L-arabinose isomerase | L-Arabinose <-> L-Ribulose | cytosol | 5.3.1.4, 5.3.1.5 | - | -
L-ribulokinase (L-ribulose) | ATP + L-Ribulose -> ADP + H+ + L-Ribulose 5-phosphate | cytosol | 2.7.1.16 | k141_32_35 | -
L-ribulose-phosphate 4-epimerase | L-Ribulose 5-phosphate <-> D-Xylulose 5-phosphate | cytosol | 5.1.3.4 | k141_25_11 | -
Arginine deiminase | L-Arginine + H2O -> L-Citrulline + Ammonium | cytosol | 3.5.3.6 | k141_26_1 | -
6-phospho-beta-glucosidase | 6-Phospho-beta-D-glucosyl-(1,4)-D-glucose + H2O -> D-Glucose 6-phosphate + D-Glucose | cytosol | - | k141_15_15 or k141_39_98 or k141_41_70 or k141_65_11 | -
3,5-cyclic-nucleotide phosphodiesterase | Cyclic diguanosine monophosphate + H2O -> 5-Phosphoguanylyl(3->5)guanosine + H+ | cytosol | - | k141_17_38 or k141_17_39 or k141_35_97 | -
2,3-diaminopropionate amonnia lyase | 2,3-diaminopropionate + H2O + H+ -> 2 Ammonium + Pyruvate | cytosol | 4.3.1.15 | k141_16_5 | -
Methylisocitrate lyase | Methylisocitrate <-> Pyruvate + Succinate | cytosol | 4.1.3.30 | - | -
Propanoyl-CoA: succinate CoA-transferase | Propanoyl-CoA + Succinate -> Propionate (n-C3:0) + Succinyl-CoA | cytosol | 2.8.3.1 | - | -
Diacetylchitobiose-6-phosphate hydrolase | Diacetylchitobiose-6-phosphate + H2O -> N-Acetyl-D-glucosamine 6-phosphate + N-Acetyl-D-glucosamine | cytosol | - | k141_65_11 | -
Deoxyribokinase | ATP + Deoxyribose -> 2-Deoxy-D-ribose 5-phosphate + ADP + H+ | cytosol | 2.7.1.15 | k141_39_103 | -
Deoxyribose-phosphate aldolase | 2-Deoxy-D-ribose 5-phosphate -> Acetaldehyde + Glyceraldehyde 3-phosphate | cytosol | 4.1.2.4 | k141_31_40 | -
Aldehyde dehydrogenase (acetaldehyde, NAD) | Acetaldehyde + H2O + NAD+ -> Acetate + 2 H+ + NADH | cytosol | 1.2.1.3, 1.2.1.5 | k141_17_5 | -
Aldehyde dehydrogenase (acetaldehyde, NADP) | Acetaldehyde + H2O + NADP+ -> Acetate + 2 H+ + NADPH | cytosol | 1.2.1.-, 1.2.1.4, 1.2.1.5 | k141_17_5 or k141_17_95 | -
Glyceraldehyde-3-phosphate phosphatase | Glyceraldehyde 3-phosphate + H2O -> D-Glyceraldehyde + Phosphate | cytosol | - | k141_31_42 | -
Alcohol dehydrogenase (glycerol) | D-Glyceraldehyde + H+ + NADH <-> Glycerol + NAD+ | cytosol | 1.1.1.21, 1.1.1.72 | k141_0_25 or k141_61_108 | -
Glycerol dehydrogenase | Glycerol + NAD+ -> Dihydroxyacetone + H+ + NADH | cytosol | 1.1.1.6 | k141_65_5 | -
Dihydroxyacetone phosphotransferase | Dihydroxyacetone + Phosphoenolpyruvate -> Dihydroxyacetone phosphate + Pyruvate | cytosol | 2.7.1.121 | k141_38_67 | -
Alkaline phosphatase | Dihydroxyacetone phosphate + H2O -> Dihydroxyacetone + Phosphate | cytosol | 3.1.3.1, 3.1.3.2 | k141_50_80 | -
Glycerol-3-phosphate dehydrogenase (NADP) | Glycerol 3-phosphate + NADP+ <-> Dihydroxyacetone phosphate + H+ + NADPH | cytosol | 1.1.1.94 | k141_25_12 | -
Tagatose-bisphosphate aldolase | D-Tagatose 1,6-biphosphate <-> Dihydroxyacetone phosphate + Glyceraldehyde 3-phosphate | cytosol | 4.1.2.40 | k141_35_55 | -
Glycerol kinase | ATP + Glycerol -> ADP + Glycerol 3-phosphate + H+ | cytosol | 2.7.1.30 | k141_32_35 or k141_50_17 | -
Glycerol-3-phosphatase | Glycerol 3-phosphate + H2O -> Glycerol + Phosphate | cytosol | 3.1.3.2, 3.1.3.21 | k141_31_13 | -
D-fructose 1-phosphate phosphatase | D-Fructose 1-phosphate + H2O -> D-Fructose + Phosphate | cytosol | - | k141_31_13 or k141_31_41 or k141_38_21 or k141_50_80 | -
Beta-fructofuranosidase | H2O + Sucrose 6-phosphate -> D-Fructose + D-Glucose 6-phosphate | cytosol | 3.2.1.26 | k141_35_73 or k141_48_19 | -
Fructose-1-phosphate kinase | ATP + D-Fructose 1-phosphate -> ADP + D-Fructose 1,6-bisphosphate + H+ | cytosol | 2.7.1.56 | k141_31_49 or k141_35_28 or k141_35_48 or k141_38_65 or k141_38_66 | -
Galactarate dehydratase | D-Galactarate -> 5-Dehydro-4-deoxy-D-glucarate + H2O | cytosol | 4.2.1.42 | k141_41_18 | -
5-dehydro-4-deoxyglucarate aldolase | 5-Dehydro-4-deoxy-D-glucarate -> 2-Hydroxy-3-oxopropanoate + Pyruvate | cytosol | 4.1.2.20 | - | -
Hydroxypyruvate isomerase | Hydroxypyruvate <-> 2-Hydroxy-3-oxopropanoate | cytosol | 5.3.1.22 | - | -
Tartronate semialdehyde reductase | 2-Hydroxy-3-oxopropanoate + H+ + NADH <-> (R)-Glycerate + NAD+ | cytosol | 1.1.1.60 | k141_35_11 | -
A-galactosidase (melibiose) | H2O + Melibiose -> D-Galactose + D-Glucose | cytosol | 3.2.1.22 | k141_38_27 | -
Galactitol-1-phosphate dehydrogenase | Galactitol 1-phosphate + NAD+ <-> H+ + NADH + D-Tagatose 6-phosphate | cytosol | 1.1.1.251 | k141_65_9 | -
Phosphofructokinase | ATP + D-Tagatose 6-phosphate -> ADP + H+ + D-Tagatose 1,6-biphosphate | cytosol | 2.7.1.11, 2.7.1.144, 2.7.1.56 | k141_35_28 or k141_35_89 | -
Glycolate oxidase | Glycolate + Ubiquinone-8 -> Glyoxylate + Ubiquinol-8 | cytosol | - | k141_45_30 | -
Glycolate oxidase | Glycolate + Menaquinone 8 -> Glyoxylate + Menaquinol 8 | cytosol | - | k141_45_30 | -
Glycolate oxidase | 2-Demethylmenaquinone 8 + Glycolate -> 2-Demethylmenaquinol 8 + Glyoxylate | cytosol | - | k141_45_30 | -
Glucuronate isomerase (D-glucuronate) | D-Glucuronate <-> D-Fructuronate | cytosol | 5.3.1.12 | k141_41_16 | -
Glucuronate isomerase (D-galacturonate) | D-Galacturonate <-> D-Tagaturonate | cytosol | 5.3.1.12 | k141_41_16 | -
Tagaturonate reductase | D-Altronate + NAD+ <-> H+ + NADH + D-Tagaturonate | cytosol | 1.1.1.58 | k141_41_17 | -
Hydroxypyruvate reductase (NADH) | H+ + Hydroxypyruvate + NADH -> (R)-Glycerate + NAD+ | cytosol | 1.1.1.26, 1.1.1.29, 1.1.1.81 | k141_32_25 or k141_35_93 or k141_47_27 | -
Hydroxypyruvate reductase (NADPH) | H+ + Hydroxypyruvate + NADPH -> (R)-Glycerate + NADP+ | cytosol | 1.1.1.79, 1.1.1.81 | k141_35_93 | -
Acetyl-CoA:hexanoate-CoA transferase | Acetyl-CoA + Hexanoate (n-C6:0) -> Acetate + Hexanoyl-CoA (n-C6:0CoA) | cytosol | 2.8.3.8 | - | -
Ketoinositol reductase | 2-Inosose + H+ + NADPH -> Myo-Inositol + NADP+ | cytosol | - | k141_19_17 | -
B-galactosidase | H2O + Lactose -> D-Galactose + D-Glucose | cytosol | 3.2.1.108, 3.2.1.23 | k141_41_7 | -
Lactaldehyde dehydrogenase | H2O + L-Lactaldehyde + NAD+ -> 2 H+ + L-Lactate + NADH | cytosol | 1.2.1.22 | k141_17_5 | -
Lacaldehyde reductase (S-propane-1,2-diol forming) | H+ + L-Lactaldehyde + NADH <-> (S)-Propane-1,2-diol + NAD+ | cytosol | 1.1.1.77 | k141_0_25 or k141_17_5 | -
Lacaldehyde reductase (S-propane-1,2-diol forming) | H+ + L-Lactaldehyde + NADPH -> (S)-Propane-1,2-diol + NADP+ | cytosol | - | k141_65_9 | -
2-Oxobutanoate formate lyase | 2-Oxobutanoate + CoA -> Formate + Propanoyl-CoA | cytosol | 2.3.1.54 | k141_35_68 or k141_35_69 or k141_35_75 or (k141_35_68 and k141_35_75) or (k141_35_68 and k141_35_69 and k141_35_75) | -
2-methylcitrate synthase | H2O + Oxaloacetate + Propanoyl-CoA -> 2-Methylcitrate + CoA + H+ | cytosol | 2.3.3.5 | k141_49_31 | -
Phosphate acetyltransferase | Phosphate + Propanoyl-CoA -> CoA + Propanoyl phosphate | cytosol | 2.3.1.222, 2.3.1.8 | k141_55_9 | -
Phosphomannomutase | D-Mannose 1-phosphate <-> D-Mannose 6-phosphate | cytosol | 5.4.2.8 | k141_30_17 or k141_36_56 or k141_50_1 or k141_52_1 | -
Mannose 6-phosphate phosphatase | H2O + D-Mannose 6-phosphate -> D-Mannose + Phosphate | cytosol | - | k141_31_13 or k141_31_41 or k141_31_42 or k141_49_29 | -
Hexokinase (D-mannose:ATP) | ATP + D-Mannose -> ADP + H+ + D-Mannose 6-phosphate | cytosol | 2.7.1.1, 2.7.1.7 | k141_15_11 or k141_58_20 | -
Propane-1,2-diol:NADP+ 1-oxidoreductase | H+ + D-Lactaldehyde + NADPH -> (R)-Propane-1,2-diol + NADP+ | cytosol | 1.1.1 | k141_17_93 or k141_17_94 or k141_65_9 | -
Ribulose-5-Phosphate Phosphatase | H2O + D-Ribulose 5-phosphate -> Phosphate + D-Ribulose | cytosol | - | k141_38_21 | -
Sucrose hydrolyzing enzyme | H2O + Sucrose -> D-Fructose + D-Glucose | cytosol | 2.4.1.10, 2.4.1.4, 2.4.1.9, 3.2.1.10, 3.2.1.20, 3.2.1.26, 3.2.1.48 | k141_31_3 or k141_35_73 or k141_48_19 | -
D Tagatose 1 phosphate kinase | ATP + D-Tagatose-1-phosphate -> ADP + 3 H+ + D-Tagatose 1,6-biphosphate | cytosol | - | k141_38_65 | -
Trehalose-6-phosphate hydrolase | H2O + Alpha,alpha'-Trehalose 6-phosphate -> D-Glucose 6-phosphate + D-Glucose | cytosol | 3.2.1.122, 3.2.1.93 | k141_31_3 | -
Trehalose-phosphatase | H2O + Alpha,alpha'-Trehalose 6-phosphate -> Phosphate + Trehalose | cytosol | 3.1.3.12 | k141_55_10 | -
Maltose trehalose isomerase | Trehalose <-> Maltose | cytosol | 5.4.99.16 | k141_31_3 | -
Amylomaltase (maltotriose) | Maltose + Maltotriose -> D-Glucose + Maltotetraose | cytosol | 2.4.1.25 | k141_54_5 | -
Amylomaltase (maltotetraose) | Maltose + Maltotetraose -> D-Glucose + Maltopentaose | cytosol | 2.4.1.25 | k141_54_5 | -
Amylomaltase (maltopentaose) | Maltose + Maltopentaose -> D-Glucose + Maltohexaose | cytosol | 2.4.1.25 | k141_54_5 | -
Amylomaltase (maltohexaose) | Maltose + Maltohexaose -> D-Glucose + Maltoheptaose | cytosol | 2.4.1.25 | k141_54_5 | -
Maltodextrin glucosidase (maltoheptaose) | H2O + Maltoheptaose -> D-Glucose + Maltohexaose | cytosol | 3.2.1.20 | k141_31_3 or k141_38_27 | -
Maltodextrin glucosidase (maltohexaose) | H2O + Maltohexaose -> D-Glucose + Maltopentaose | cytosol | 3.2.1.20 | k141_31_3 or k141_38_27 | -
Maltodextrin glucosidase (maltopentaose) | H2O + Maltopentaose -> D-Glucose + Maltotetraose | cytosol | 3.2.1.20, 3.2.1.74 | k141_31_3 or k141_38_27 | -
Maltodextrin glucosidase (maltotetraose) | H2O + Maltotetraose -> D-Glucose + Maltotriose | cytosol | - | k141_31_3 or k141_38_27 | -
Maltodextrin glucosidase (maltotriose) | H2O + Maltotriose -> D-Glucose + Maltose | cytosol | 3.2.1.20 | k141_31_3 or k141_38_27 | -
Maltodextrin phosphorylase (maltopentaose) | Maltopentaose + Phosphate <-> D-Glucose 1-phosphate + Maltotetraose | cytosol | 2.4.1.1 | k141_38_23 or k141_54_6 | -
Maltodextrin phosphorylase (maltohexaose) | Maltohexaose + Phosphate <-> D-Glucose 1-phosphate + Maltopentaose | cytosol | 2.4.1.1 | k141_38_23 or k141_54_6 | -
Maltodextrin phosphorylase (maltoheptaose) | Maltoheptaose + Phosphate <-> D-Glucose 1-phosphate + Maltohexaose | cytosol | 2.4.1.1 | k141_38_23 or k141_54_6 | -
Maltooligosyltrehalose synthase (maltotetraose) | Maltotetraose -> Maltosyltrehalose | cytosol | - | k141_38_27 | -
Maltooligosyltrehalose trehalohydrolase (maltosyltrehalose) | H2O + Maltosyltrehalose -> Maltose + Trehalose | cytosol | - | k141_38_27 | -
Alpha,alpha-trehalase (periplasm) | H2O + Trehalose -> 2 D-Glucose | periplasm | 3.2.1.28 | - | -
UDPglucose 4-epimerase | UDPglucose <-> UDPgalactose | cytosol | 5.1.3.2 | k141_38_15 or k141_54_4 | -
Xylulokinase | ATP + D-Xylulose -> ADP + H+ + D-Xylulose 5-phosphate | cytosol | 2.7.1.17 | k141_32_35 | -
5-dehydro-D-gluconate reductase | 5-Dehydro-D-gluconate + H+ + NADPH -> D-Gluconate + NADP+ | cytosol | 1.1.1.69 | k141_41_34 | -
5-keto-D-gluconate 5-reductase | D-Gluconate + NAD+ <-> 5-Dehydro-D-gluconate + H+ + NADH | cytosol | - | k141_41_34 | -
Gluconokinase | ATP + D-Gluconate -> 6-Phospho-D-gluconate + ADP + H+ | cytosol | 2.7.1.12 | k141_32_35 | -
Phosphogluconate phosphatase | 6-Phospho-D-gluconate + H2O -> D-Gluconate + Phosphate | cytosol | - | k141_31_42 or k141_50_80 | -

Genes: k141_17_95, k141_41_34, k141_39_98, k141_65_11, k141_0_59, k141_39_102, k141_35_25, k141_0_25, k141_61_108, k141_17_5, k141_50_80, k141_44_23, k141_25_11, k141_41_18, k141_54_5, k141_58_21, k141_15_11, k141_47_2, k141_26_1, k141_15_15, k141_41_70, k141_17_38, k141_17_39, k141_35_97, k141_16_5, k141_41_42, k141_38_67, k141_39_103, k141_31_40, k141_31_13, k141_31_41, k141_38_21, k141_49_29, k141_35_73, k141_48_19, k141_31_49, k141_35_28, k141_35_48, k141_38_65, k141_38_66, k141_25_12, k141_30_15, k141_38_27, k141_31_42, k141_65_9, k141_65_5, k141_45_30, k141_32_35, k141_50_17, k141_41_16, k141_58_20, k141_32_25, k141_35_93, k141_47_27, k141_19_17, k141_41_7, k141_15_17, k141_49_31, k141_31_3, k141_38_23, k141_54_6, k141_35_68, k141_35_69, k141_35_75, k141_35_89, k141_30_17, k141_36_56, k141_50_1, k141_52_1, k141_58_27, k141_55_10, k141_55_11, k141_17_93, k141_17_94, k141_55_9, k141_50_45, k141_41_17, k141_35_55, k141_35_11, k141_38_15, k141_54_4